Folate Metabolism in an organism or community that the file does not name
Subsystem of R_hominis (behzadk/ParaGEM), a genome-scale metabolic model of an organism or community that the file does not name. It holds 11 reactions and 6 genes.
The model file names no subsystems; reactions are grouped by the subsystem or pathway that their identifiers have in BiGG, VMH, KEGG or MetaCyc, so a group may be only a fragment of its pathway.

reaction | equation | compartment | EC | gene rule | PMID
FTHFLi: Formate-tetrahydrofolate ligase | ATP + Formate + 5,6,7,8-Tetrahydrofolate => 10-Formyltetrahydrofolate + ADP + Phosphate | cytosol | 6.3.4.3 | AEN96674_1 or AEN96675_1 | -
MTHFC: Methenyltetrahydrofolate cyclohydrolase | H2O + 5,10-Methenyltetrahydrofolate <=> 10-Formyltetrahydrofolate + H+ | cytosol | 3.5.4.9 | AEN96674_1 or AEN96675_1 | -
GCALDD: Glycolaldehyde dehydrogenase | Glycolaldehyde + H2O + NAD+ => Glycolate + 2 H+ + NADH | cytosol | 1.2.1.21 | - | -
MTHFD: Methylenetetrahydrofolate dehydrogenase (NADP) | 5,10-Methylenetetrahydrofolate + NADP+ <=> 5,10-Methenyltetrahydrofolate + NADPH | cytosol | 1.5.1.5 | AEN96674_1 | -
THFAT: Tetrahydrofolate aminomethyltransferase | H2O + 5,10-Methenyltetrahydrofolate => 5-Formyltetrahydrofolate + H+ | cytosol | 2.1.2.10 | AEN97451_1 | -
FTHFCL: 5 formethyltetrahydrofolate cyclo ligase | 5-Formyltetrahydrofolate + ATP => ADP + 5,10-Methenyltetrahydrofolate + Phosphate | cytosol | 6.3.3.2 | AEN96776_1 | -
MTHFR2: 5,10-methylenetetrahydrofolate reductase (NADH) | 2 H+ + 5,10-Methylenetetrahydrofolate + NADH => 5-Methyltetrahydrofolate + NAD+ | cytosol | 1.5.1.20 | AEN96395_1 | -
MTHFR2_1: 5,10-methylenetetrahydrofolate reductase (NADH) | H+ + 5,10-Methylenetetrahydrofolate + NADH => 5-Methyltetrahydrofolate + NAD+ | cytosol | 1.5.1.20 | AEN96395_1 | -
MTHFR3: 5 10 methylenetetrahydrofolatereductase  NADPH | 2 H+ + 5,10-Methylenetetrahydrofolate + NADPH => 5-Methyltetrahydrofolate + NADP+ | cytosol | 1.5.1.20 | AEN96395_1 | -
DHFOR2: Dihydrofolate reductase | 7,8-Dihydrofolate + NADP+ <=> NADPH + Folate | cytosol | - | AEN96012_1 | -
FOLR2: Folate reductase | NADPH + Folate => 7,8-Dihydrofolate + NADP+ | cytosol | 1.5.1.3 | AEN96012_1 | -